HOP_92_Zielinski_2017_core (PhysiCelldFBA/dfba_sbml_models): Exchange and demand reactions
Organism: Homo sapiens
35 reactions.

Boundary reactions, extracellular space, leaves the system: L-Alanine; Citrate; CO2; L-Glutamate; Glycine; L-Lactate; Ornithine; Urea; L-Malate.

Boundary reactions, extracellular space, both ways: L-Arginine; Choline; Chloride; H+; H2O; potassium; Sodium; Ammonium; Phosphate; L-Proline.

Boundary reactions, extracellular space, enters the system: L-Asparagine; L-Aspartate; D-Glucose; L-Glutamine; L-Isoleucine; L-Leucine; L-Lysine; O2; L-Phenylalanine; L-Serine; L-Threonine; L-Tryptophan; L-Tyrosine; L-Valine.

Boundary reactions, cytosol, enters the system: Guanidinoacetate; Tyr-194 of apo-glycogenin protein (primer for glycogen synthesis).